One subsystem of 260223_iJN1463_updated_6 (AzizBenA/iJN1463_plastic_producer), a genome-scale metabolic model of Pseudomonas putida KT2440: 7 reactions and 8 genes.
The model file names no subsystems; reactions are grouped by the subsystem or pathway that their identifiers have in BiGG, VMH, KEGG or MetaCyc, so a group may be only a fragment of its pathway.

1. Isocitrate lyase, EC 4.1.3.1
   Isocitrate -> Glyoxylate + Succinate  (cytosol)
   Genes: aceA

2. Malate synthase, EC 2.3.3.9
   Acetyl-CoA + Glyoxylate + H2O -> CoA + H+ + L-Malate  (cytosol)
   Genes: glcB

3. Malic enzyme (NADP), EC 1.1.1.40
   L-Malate + NADP+ -> CO2 + NADPH + Pyruvate  (cytosol)
   Genes: maeB

4. Inorganic diphosphatase, EC 3.6.1.1
   H2O + Diphosphate -> H+ + 2 Phosphate  (cytosol)
   Genes: ppa or surE or ppx

5. Inorganic triphosphatase, EC 3.6.1.25
   H2O + Inorganic triphosphate -> H+ + Phosphate + Diphosphate  (cytosol)
   Genes: ppx

6. Phosphoenolpyruvate carboxylase, EC 4.1.1.31
   CO2 + H2O + Phosphoenolpyruvate -> H+ + Oxaloacetate + Phosphate  (cytosol)
   Genes: ppc

7. Phosphoenolpyruvate carboxykinase, EC 4.1.1.49
   ATP + Oxaloacetate -> ADP + CO2 + Phosphoenolpyruvate  (cytosol)
   Genes: PP_0253

Genes: aceA, glcB, maeB, ppa, surE, ppx, ppc, PP_0253

Subsystem: Anaplerotic Reactions